Sulfur metabolism in an organism or community that the file does not name
Subsystem of SRR9219907.asm1 (Gibbons-Lab/2021_microbiome_course_data), a genome-scale metabolic model of an organism or community that the file does not name. It holds 4 reactions and 5 genes.
The model file names no subsystems; reactions are grouped by the subsystem or pathway that their identifiers have in BiGG, VMH, KEGG or MetaCyc, so a group may be only a fragment of its pathway.

1. Adenosine 5'-phosphosulfate reductase; (APSR), EC 1.8.4.10
   Adenosine 5'-phosphosulfate + Reduced thioredoxin -> AMP + 2 H+ + Sulfite + Oxidized thioredoxin  (cytosol)
   Genes: k141_145_117 or k141_527_104 or k141_716_16

2. Adenosine 5  phosphosulfate reductase (APSR2)
   Adenosine 5'-phosphosulfate + Glutaredoxin (reduced) -> AMP + Glutaredoxin (oxidized) + 2 H+ + Sulfite  (cytosol)
   Genes: k141_996_17

3. FMNH2 dependent monooxygenase  pentanesulfonate (FDMO5)
   Reduced FMN + O2 + Pentanesulfonate -> FMN C17H19N4O9P + H2O + H+ + Pentanal + Sulfite  (cytosol)
   Genes: k141_55_27

4. FMNH2 dependent monooxygenase (FDMOtau)
   Reduced FMN + O2 + Taurine -> Aminoacetaldehyde + FMN C17H19N4O9P + H2O + H+ + Sulfite  (cytosol)
   Genes: k141_55_27

Genes: k141_145_117, k141_527_104, k141_716_16, k141_996_17, k141_55_27